Aminosugar metabolism in Bacillus cereus BAG3O 2
Subsystem of AGORA2 Bacillus cereus BAG3O 2, a genome-scale metabolic model of Bacillus cereus BAG3O 2, version 2.01. It holds 13 reactions and 31 genes.

- N-acetyl-D-glucosamine 6-phosphate(2-) ⇌ N-Acetyl-D-glucosamine 1-phosphate in the cytosol. Phosphoacetylglucosamine Mutase (EC 5.4.2.3), encoded by WP_001046079.1 or IE1_RS07330.
- N-Acetyl-D-glucosamine 1-phosphate + H+ + UTP → Diphosphate + UDP-N-acetyl-alpha-D-glucosamine(2-) in the cytosol. UDP-N-Acetylglucosamine Diphosphorylase (EC 2.7.7.23), encoded by 1053182.3.30_5_4.peg.
- UDP-N-acetyl-alpha-D-glucosamine(2-) ⇌ UDP-N-acetyl-D-mannosamine in the cytosol. UDP-N-acetylglucosamine 2-epimerase (EC 5.1.3.14), encoded by WP_000140145.1 or IE1_RS01885.
- UDP-N-acetyl-D-mannosamine + Undecaprenyl diphospho N-acetyl-glucosamine ⇌ N-Acetyl-beta-D-mannosaminyl-1,4-N-acetyl-D- glucosaminyldiphosphoundecaprenol + H+ + UDP in the cytosol. beta-1,4-N-acetylmannosaminyltransferase (EC 2.4.1.187), encoded by IE1_RS00750 or IE1_RS13630.
- H2O + 2 NAD+ + UDP-N-acetyl-D-mannosamine → 3 H+ + 2 NADH + UDP-N-acetyl-D-mannosaminouronate in the cytosol. UDP-N-acetyl-D-mannosamine oxidoreductase (EC 1.1.1.336), encoded by WP_000358344.1 or IE1_RS01495 or WP_001088929.1.
- H2O + UDP-N-acetyl-alpha-D-glucosamine(2-) ⇌ N-acetyl-D-mannosamine + H+ + UDP in the cytosol. UDP-N-acetyl-D-glucosamine 2-epimerase (Hydrolysis) (EC 3.2.1.183, 5.1.3.14, 5.1.3.7), encoded by WP_000140145.1 or IE1_RS01885.
- UDP-N-acetyl-alpha-D-glucosamine(2-) ⇌ UDP-N-acetyl-D-galactosamine(2-) in the cytosol. UDP-N-Acetylglucosamine 4-Epimerase (EC 5.1.3.7), encoded by IE1_RS00615 or WP_000996548.1 or WP_000037020.1 or IE1_RS26220 or WP_001230829.1 or WP_000723122.1 or IE1_RS11295 or WP_001986101.1.
- Phosphoenolpyruvate + UDP-N-acetyl-alpha-D-glucosamine(2-) ⇌ phosphate + UDP-N-acetyl-3-O-(1-carboxyvinyl)-D-glucosamine in the cytosol. UDP-N-acetylglucosamine 1-carboxyvinyltransferase (EC 2.5.1.7), encoded by WP_000413249.1 or IE1_RS01170 or WP_000411274.1 or IE1_RS01415.
- N-acetyl-D-glucosamine 6-phosphate(2-) + H2O → Acetate + D-Glucosamine 6-phosphate in the cytosol. N-Acetylglucosamine-6-Phosphate Deacetylase (EC 3.5.1.25), encoded by IE1_RS07505 or WP_001987227.1.
- D-Glucosamine 6-phosphate + H2O → D-Fructose 6-phosphate + Ammonium in the cytosol. Glucosamine-6-Phosphate Deaminase (EC 3.5.99.6), encoded by WP_001024214.1 or IE1_RS07510.
- D-Fructose 6-phosphate + L-glutamine → D-Glucosamine 6-phosphate + L-glutamate in the cytosol. Glutamine-Fructose-6-Phosphate Transaminase (EC 2.6.1.16), encoded by 1053182.3.5361.peg.
- CDPglucose → CDP-4-dehydro-6-deoxy-D-glucose + H2O in the cytosol. CDPglucose 4,6-hydro-lyase (EC 4.2.1.45), encoded by (IE1_RS10620 or IE1_RS11305) or (WP_000416946.1 or IE1_RS09500).
- UDP-glucosamine ⇌ UDP-galactosamine in the cytosol. UDPglucosamine 4-epimerase, encoded by IE1_RS26220 or IE1_RS00615 or WP_000996548.1 or WP_000037020.1 or WP_001986101.1 or WP_001230829.1 or WP_000723122.1 or IE1_RS11295.

Genes: WP_001046079.1, IE1_RS07330, IE1_RS07505, WP_001987227.1, IE1_RS10620, IE1_RS11305, WP_000416946.1, IE1_RS09500, IE1_RS26220, IE1_RS00615, WP_000996548.1, WP_000037020.1, WP_001986101.1, WP_001230829.1, WP_000723122.1, IE1_RS11295, WP_001024214.1, IE1_RS07510, 1053182.3.5361.peg, IE1_RS00750, IE1_RS13630, WP_000358344.1, IE1_RS01495, WP_001088929.1, WP_000140145.1, IE1_RS01885, WP_000413249.1, IE1_RS01170, WP_000411274.1, IE1_RS01415, 1053182.3.30_5_4.peg